Path2Models BMID000000140809: Starch and sucrose metabolism
Organism: Rickettsia prowazekii str. RpGvF24
4 reactions and 2 genes.
The model assigns no subsystems; reactions are grouped by the KEGG pathway of their KEGG reaction, so a group may be only a fragment of its pathway. Arrows are two-way because the pipeline did not curate directions.

1. cellobiose glucohydrolase, EC 3.2.1.21
   H2O + cellobiose ⇌ 2 beta-D-glucose  (intracellular)
   Genes: MA7_03380

2. 1,4-beta-D-Glucan glucohydrolase, EC 3.2.1.21
   H2O + Cellulose ⇌ beta-D-glucose + Cellulose  (intracellular)
   Genes: MA7_03380

3. D-Glucoside glucohydrolase, EC 3.2.1.21
   H2O + D-glucoside ⇌ a primary alcohol + alpha-D-glucose  (intracellular)
   Genes: MA7_03380

4. UDP-glucose:NAD+ 6-oxidoreductase, EC 1.1.1.22
   H2O + UDP-D-glucose(2-) + 2 NAD(+) ⇌ 3 H(+) + 2 NADH(2-) + UDP-alpha-D-glucuronate(3-)  (intracellular)
   Genes: MA7_03770

Genes: MA7_03380, MA7_03770